molybdenum cofactor biosynthesis in an organism or community that the file does not name
Subsystem of Psychrobacter_sp_S38_bc33_testmultiplegenomes (TheMEMOLab/SalmonMicrobialGenomeAtlas_SMGA), a genome-scale metabolic model of an organism or community that the file does not name. It holds 5 reactions and 5 genes.
The model file names no subsystems; reactions are grouped by the subsystem or pathway that their identifiers have in BiGG, VMH, KEGG or MetaCyc, so a group may be only a fragment of its pathway.

- H+ + Molybdate + 5'-O-{[({[(5aR,8R,9aR)-2-amino-4-oxo-6-sulfanyl-7-sulfido-3,5,5a,8,9a,10-hexahydro-4H-pyrano[3,2-g]pteridin-8-yl]methoxy}phosphinato)oxy]phosphinato}adenosine => H2O + AMP + Mo-molybdopterin in the cytosol. adenylyl molybdopterin molybdate molybdate transferase AMP forming (EC 2.10.1.1), encoded by Psychrobacter_sp._S38_bc33__testmultiplegenomes.RAST.CDS.1825.
- Diphosphate + Carboxyadenylated-MPT-synthases => ATP + cpd27484 in the cytosol. adenylyltransferase and sulfurtransferase MOCS3 (EC 2.7.7.80), encoded by Psychrobacter_sp._S38_bc33__testmultiplegenomes.RAST.CDS.2235.
- 2 cpd27484 + M02488 => H2O + 8-amino-2,12,12-trihydroxy-4,4a,5a,6,9,10,11,11a,12,12a-decahydro-[1,3,2]dioxaphosphinino[4',5':5,6]pyrano[3,2-g]pteridine 2-oxide + 2 Thiocarboxylated-MPT-synthases in the cytosol. thiocarboxylated molybdopterin synthase cyclic pyranopterin monophosphate sulfurtransferase (EC 2.8.1.12), encoded by Psychrobacter_sp._S38_bc33__testmultiplegenomes.RAST.CDS.1831.
- H2O + (8S)-3',8-cyclo-7,8-dihydroguanosine 5'-triphosphate <=> Diphosphate + 8-amino-2,12,12-trihydroxy-4,4a,5a,6,9,10,11,11a,12,12a-decahydro-[1,3,2]dioxaphosphinino[4',5':5,6]pyrano[3,2-g]pteridine 2-oxide in the cytosol. R_rxn45996 (EC 4.6.1.17), encoded by Psychrobacter_sp._S38_bc33__testmultiplegenomes.RAST.CDS.1829.
- S-Adenosyl-L-methionine + GTP + A(H2) <=> H+ + L-Methionine + 5'-Deoxyadenosine + an oxidized electron carrier + (8S)-3',8-cyclo-7,8-dihydroguanosine 5'-triphosphate in the cytosol. R_rxn45425 (EC 4.1.99.22), encoded by Psychrobacter_sp._S38_bc33__testmultiplegenomes.RAST.CDS.1826.